Pathway: Oxidative phosphorylation - Bacillus sp. LM 4-2
KEGG pathway balm00190
Organism: Bacillus sp. LM 4-2 (Prokaryotes > Bacteria > Bacilli > Bacillus)
Derived from the reference map by orthology, which does not show that the pathway is active here.
Class: Metabolism > Energy metabolism

Reactions:
* Succinate + Quinone => Fumarate + Hydroquinone. Quinone + Succinate <=> Hydroquinone + Fumarate (R02164, EC 1.3.5.1). Catalysed by succinate dehydrogenase flavoprotein subunit: BsLM_2823; succinate dehydrogenase iron-sulfur subunit: BsLM_2822; succinate dehydrogenase cytochrome b subunit: BsLM_2824.

Other genes on the map:
* BsLM_3205: hypothetical protein [K03885; EC 1.6.5.9]
* BsLM_3215: NADH dehydrogenase [K03885; EC 1.6.5.9]
* BsLM_1294: NADH dehydrogenase [K03885; EC 1.6.5.9]
* BsLM_2199: menaquinol:cytochrome c oxidoreductase iron-sulfur subunit [K03886; EC 7.1.1.8]
* BsLM_2198: cytochrome b6 [K03887; EC 7.1.1.8]
* BsLM_2197: menaquinol-cytochrome c reductase cytochrome b/c subunit [K03888; EC 7.1.1.8]
* BsLM_1268: heme O synthase activity [K02257; EC 2.5.1.141]
* BsLM_1584: protoheme IX farnesyltransferase [K02257; EC 2.5.1.141]
* BsLM_1589: cytochrome caa3 oxidase subunit IV [K02277; EC 7.1.1.9]
* BsLM_1588: cytochrome caa3 oxidase subunit III [K02276; EC 7.1.1.9]
* BsLM_1587: cytochrome caa3 oxidase (subunit I) [K02274; EC 7.1.1.9]
* BsLM_1586: cytochrome caa3 oxidase subunit II [K02275; EC 7.1.1.9]
* BsLM_1583: heme-containing membrane protein [K02259; EC 1.17.99.9]
* BsLM_3845: cytochrome aa3-600 quinol oxidase subunit IV [K02829; EC 7.1.1.5]
* BsLM_3846: cytochrome aa3-600 quinol oxidase subunit III [K02828; EC 7.1.1.5]
* BsLM_3847: cytochrome aa3-600 quinol oxidase subunit I [K02827; EC 7.1.1.5]
* BsLM_3848: cytochrome aa3 quinol oxidase (subunit II) [K02826; EC 7.1.1.5]
* BsLM_3057: cytochrome d ubiquinol oxidase subunit I [K00425; EC 7.1.1.7]
* BsLM_3915: cytochrome bd ubiquinol oxidase subunit I [K00425; EC 7.1.1.7]
* BsLM_3058: cytochrome bd ubiquinol oxidase subunit II [K00426; EC 7.1.1.7]
* BsLM_3914: cytochrome bd ubiquinol oxidase subunit II [K00426; EC 7.1.1.7]
* BsLM_3710: F0F1 ATP synthase subunit alpha [K02111; EC 7.1.2.2, 7.2.2.1]
* BsLM_3708: F0F1 ATP synthase subunit beta [K02112; EC 7.1.2.2, 7.2.2.1]
* BsLM_3709: F0F1 ATP synthase subunit gamma [K02115]
* BsLM_3711: F0F1 ATP synthase subunit delta [K02113]
* BsLM_3707: F0F1 ATP synthase subunit epsilon [K02114]
* BsLM_3714: F0F1 ATP synthase subunit A [K02108]
* BsLM_3712: ATP synthase F0, B subunit [K02109]
* BsLM_3713: F0F1 ATP synthase subunit C [K02110]
* BsLM_4110: manganese-dependent inorganic pyrophosphatase [K15986; EC 3.6.1.1]
* BsLM_3504: pyrophosphatase PpaX [K06019; EC 3.6.1.1]

Modules complete in this genome:
* Cytochrome bc1 complex respiratory unit (M00151)
* Cytochrome c oxidase, prokaryotes (M00155)
* Cytochrome aa3-600 menaquinol oxidase (M00416)
* F-type ATPase, prokaryotes and chloroplasts (M00157)
